One subsystem of target_model_Cluster19_t1pks (kaist-sbml/gem), a genome-scale metabolic model of an organism or community that the file does not name: 8 reactions and 16 genes.

- (R)-Glycerate + ATP → H+ + D-Glycerate 2-phosphate + ADP in the cytoplasm. glycerate kinase (EC 2.7.1.165, 2.7.1.31), encoded by SAP1_RS10140.
- NAD+ + 3-Phospho-D-glycerate → H+ + 3-Phosphohydroxypyruvate + NADH in the cytoplasm. phosphoglycerate dehydrogenase (EC 1.1.1.95), encoded by SAP1_RS14265 or SAP1_RS38520.
- L-Glutamate + 3-Phosphohydroxypyruvate → O-Phospho-L-serine + 2-Oxoglutarate in the cytoplasm. phosphoserine transaminase (EC 2.6.1.52), encoded by SAP1_RS20125.
- O-Phospho-L-serine + H2O → Phosphate + L-Serine in the cytoplasm. phosphoserine phosphatase (L-serine) (EC 3.1.3.3), encoded by SAP1_RS33345.
- L-Serine + 5,6,7,8-Tetrahydrofolate → 5,10-Methylenetetrahydrofolate + Glycine + H2O in the cytoplasm. glycine hydroxymethyltransferase, encoded by SAP1_RS14495 or SAP1_RS17750 or SAP1_RS15155 or SAP1_RS14495 or SAP1_RS17750 or SAP1_RS15155.
- Acetyl-CoA + Glycine ⇌ CoA + L-2-Amino-3-oxobutanoate in the cytoplasm. glycine C-acetyltransferase (EC 2.3.1.29, 2.3.1.37), encoded by SAP1_RS08655 or SAP1_RS00965 or SAP1_RS36535.
- L-Serine → Pyruvate + Ammonium in the cytoplasm. L-serine deaminase (EC 4.3.1.15, 4.3.1.17, 4.3.1.19), encoded by SAP1_RS17150 or SAP1_RS14500.
- NAD+ + L-Threonine → L-2-Amino-3-oxobutanoate + NADH + H+ in the cytoplasm. L-threonine dehydrogenase (EC 1.1.1.103), encoded by SAP1_RS32770 or SAP1_RS08660 or SAP1_RS34135.

Subsystem: Glycine and Serine Metabolism